MODELID_2795088 (MelanieFerreira/projeto): Fatty acid oxidation
Organism: Homo sapiens
3 reactions and 5 genes.

reaction | equation | compartment | EC | gene rule | PMID
FAOXC80: Beta oxidation of med/long chain fatty acid | 3 H2O + 3 CoA + Octanoyl-CoA (n-C8:0CoA) + 3 NAD+ + 3 FAD → 3 NADH + 4 Acetyl-CoA + 3 FADH2 + 3 H+ | mitochondria | 1.3.99.3 | ACADS or ACADM | -
ETF: electron transfer flavoprotein | Electron transfer flavoprotein oxidized + FADH2 → Electron transfer flavoprotein reduced + FAD | mitochondria | - | (ETFB and ETFA) or (ETFB and ETFA) | -
ETFQO: Electron transfer flavoprotein-ubiquinone oxidoreductase | Electron transfer flavoprotein reduced + Ubiquinone-10 → Electron transfer flavoprotein oxidized + Ubiquinol-10 | mitochondria | 1.5.5.1 | ETFDH | -

Genes: ETFB, ETFA, ETFDH, ACADS, ACADM